Glycerophospholipid metabolism in Desulfotomaculum nigrificans CO-1-SRB
Subsystem of KBase model GCF_000214435.1, a genome-scale metabolic model of Desulfotomaculum nigrificans CO-1-SRB. It holds 54 reactions and 13 genes.
The model file names no subsystems; reactions are grouped by the subsystem or pathway that their identifiers have in BiGG, VMH, KEGG or MetaCyc, so a group may be only a fragment of its pathway.

1. diacylglycerol kinase (n-C14:1) (rxn08296_c0), EC 2.7.1.107
   ATP + 1,2-Diacyl-sn-glycerol ditetradec-7-enoyl <-> ADP + 1,2-ditetradec-7-enoyl-sn-glycerol 3-phosphate  (cytosol)
   Genes: DESCA_RS09640

2. CDP-diacylglycerol synthetase (n-C14:1) (rxn08308_c0), EC 2.7.7.41
   CTP + 1,2-ditetradec-7-enoyl-sn-glycerol 3-phosphate <-> PPi + H+ + CDP-1,2-ditetradec-7-enoylglycerol  (cytosol)
   Genes: DESCA_RS07800

3. Phosphatidylglycerol synthase (n-C14:1) (rxn09110_c0), EC 2.7.8.5
   Glycerol-3-phosphate + CDP-1,2-ditetradec-7-enoylglycerol <-> CMP + Phosphatidylglycerophosphate ditetradec-7-enoyl  (cytosol)
   Genes: DESCA_RS07565

4. Phosphatidylserine syntase (n-C14:1) (rxn09207_c0), EC 2.7.8.8
   L-Serine + CDP-1,2-ditetradec-7-enoylglycerol -> CMP + 2 H+ + phosphatidylserine ditetradec-7-enoyl  (cytosol)
   Genes: DESCA_RS06965

5. Phosphatidylserine decarboxylase (n-C14:1) (rxn09199_c0), EC 4.1.1.65
   2 H+ + phosphatidylserine ditetradec-7-enoyl <-> CO2 + phosphatidylethanolamine ditetradec-7-enoyl  (cytosol)
   Genes: DESCA_RS12685

6. sn-Glycerol-3-phosphate:NADP+ 2-oxidoreductase (rxn00612_c0), EC 1.1.1.94
   NADP + Glycerol-3-phosphate <-> NADPH + H+ + Glycerone-phosphate  (cytosol)
   Genes: DESCA_RS10360

7. sn-Glycerol-3-phosphate:NAD+ 2-oxidoreductase (rxn00611_c0), EC 1.1.1.8, 1.1.1.94
   NAD + Glycerol-3-phosphate <-> NADH + H+ + Glycerone-phosphate  (cytosol)
   Genes: DESCA_RS10360

8. sn-Glycerol-3-phosphate:(acceptor) 2-oxidoreductase (rxn00616_c0), EC 1.1.5.3, 1.1.99.5
   FAD + H+ + Glycerol-3-phosphate <-> Glycerone-phosphate + FADH2  (cytosol)
   Genes: (DESCA_RS00680 and DESCA_RS12645) or (DESCA_RS12650 and DESCA_RS00675)

9. glycerol-3-phosphate acyltransferase (C18:0) (rxn08551_c0), EC 2.3.1.15
   H+ + Glycerol-3-phosphate + Octadecanoyl-ACP -> ACP + 1-octadecanoyl-sn-glycerol 3-phosphate  (cytosol)
   Genes: DESCA_RS05695 and DESCA_RS10365

10. 1-octadecanoyl-sn-glycerol 3-phosphate O-acyltransferase (n-C18:0) (rxn08088_c0), EC 2.3.1.51
   2 H+ + Octadecanoyl-ACP + 1-octadecanoyl-sn-glycerol 3-phosphate -> ACP + 1,2-dioctadecanoyl-sn-glycerol 3-phosphate  (cytosol)
   Genes: DESCA_RS10405

11. CDP-diacylglycerol synthetase (n-C18:0) (rxn08311_c0), EC 2.7.7.41
   CTP + 1,2-dioctadecanoyl-sn-glycerol 3-phosphate <-> PPi + H+ + CDP-1,2-dioctadecanoylglycerol  (cytosol)
   Genes: DESCA_RS07800

12. Phosphatidylserine syntase (n-C18:0) (rxn09210_c0), EC 2.7.8.8
   L-Serine + CDP-1,2-dioctadecanoylglycerol -> CMP + 2 H+ + phosphatidylserine dioctadecanoyl  (cytosol)
   Genes: DESCA_RS06965

13. Phosphatidylserine decarboxylase (n-C18:0) (rxn09202_c0), EC 4.1.1.65
   2 H+ + phosphatidylserine dioctadecanoyl <-> CO2 + phosphatidylethanolamine dioctadecanoyl  (cytosol)
   Genes: DESCA_RS12685

14. Phosphatidylglycerol synthase (n-C18:0) (rxn09113_c0), EC 2.7.8.5
   Glycerol-3-phosphate + CDP-1,2-dioctadecanoylglycerol <-> CMP + Phosphatidylglycerophosphate dioctadecanoyl  (cytosol)
   Genes: DESCA_RS07565

15. phosphatidylglycerol phosphate phosphatase (n-C18:0) (rxn09106_c0), EC 3.1.3.27
   H2O + Phosphatidylglycerophosphate dioctadecanoyl -> Phosphate + H+ + Phosphatidylglycerol dioctadecanoyl  (cytosol)

16. diacylglycerol kinase (n-C18:0) (rxn08299_c0), EC 2.7.1.107
   ATP + 1,2-Diacyl-sn-glycerol dioctadecanoyl <-> ADP + 1,2-dioctadecanoyl-sn-glycerol 3-phosphate  (cytosol)
   Genes: DESCA_RS09640

17. diacylglycerol kinase (n-C18:1) (rxn08300_c0), EC 2.7.1.107
   ATP + 1,2-Diacyl-sn-glycerol dioctadec-11-enoyl <-> ADP + 1,2-dioctadec-11-enoyl-sn-glycerol 3-phosphate  (cytosol)
   Genes: DESCA_RS09640

18. CDP-diacylglycerol synthetase (n-C18:1) (rxn08312_c0), EC 2.7.7.41
   CTP + 1,2-dioctadec-11-enoyl-sn-glycerol 3-phosphate <-> PPi + H+ + CDP-1,2-dioctadec-11-enoylglycerol  (cytosol)
   Genes: DESCA_RS07800

19. Phosphatidylglycerol synthase (n-C18:1) (rxn09114_c0), EC 2.7.8.5
   Glycerol-3-phosphate + CDP-1,2-dioctadec-11-enoylglycerol <-> CMP + Phosphatidylglycerophosphate dioctadec-11-enoyl  (cytosol)
   Genes: DESCA_RS07565

20. Phosphatidylserine syntase (n-C18:1) (rxn09211_c0), EC 2.7.8.8
   L-Serine + CDP-1,2-dioctadec-11-enoylglycerol -> CMP + 2 H+ + phosphatidylserine dioctadec-11-enoyl  (cytosol)
   Genes: DESCA_RS06965

21. Phosphatidylserine decarboxylase (n-C18:1) (rxn09203_c0), EC 4.1.1.65
   2 H+ + phosphatidylserine dioctadec-11-enoyl <-> CO2 + phosphatidylethanolamine dioctadec-11-enoyl  (cytosol)
   Genes: DESCA_RS12685

22. diacylglycerol kinase (n-C16:0) (rxn08297_c0), EC 2.7.1.107
   ATP + 1,2-Diacyl-sn-glycerol dihexadecanoyl <-> ADP + 1,2-dihexadecanoyl-sn-glycerol 3-phosphate  (cytosol)
   Genes: DESCA_RS09640

23. CDP-diacylglycerol synthetase (n-C16:0) (rxn08309_c0), EC 2.7.7.41
   CTP + 1,2-dihexadecanoyl-sn-glycerol 3-phosphate <-> PPi + H+ + CDP-1,2-dihexadecanoylglycerol  (cytosol)
   Genes: DESCA_RS07800

24. Phosphatidylglycerol synthase (n-C16:0) (rxn09111_c0), EC 2.7.8.5
   Glycerol-3-phosphate + CDP-1,2-dihexadecanoylglycerol <-> CMP + Phosphatidylglycerophosphate dihexadecanoyl  (cytosol)
   Genes: DESCA_RS07565

25. Phosphatidylserine syntase (n-C16:0) (rxn09208_c0), EC 2.7.8.8
   L-Serine + CDP-1,2-dihexadecanoylglycerol -> CMP + 2 H+ + phosphatidylserine dihexadecanoyl  (cytosol)
   Genes: DESCA_RS06965

26. Phosphatidylserine decarboxylase (n-C16:0) (rxn09200_c0), EC 4.1.1.65
   2 H+ + phosphatidylserine dihexadecanoyl <-> CO2 + phosphatidylethanolamine dihexadecanoyl  (cytosol)
   Genes: DESCA_RS12685

27. glycerol-3-phosphate acyltransferase (C12:0) (rxn08546_c0), EC 2.3.1.15
   Glycerol-3-phosphate + Dodecanoyl-ACP -> ACP + 1-dodecanoyl-sn-glycerol 3-phosphate  (cytosol)
   Genes: DESCA_RS05695 and DESCA_RS10365

28. 1-tetradecanoyl-sn-glycerol 3-phosphate O-acyltransferase (n-C12:0) (rxn08083_c0), EC 2.3.1.51
   H+ + Dodecanoyl-ACP + 1-dodecanoyl-sn-glycerol 3-phosphate -> ACP + 1,2-didodecanoyl-sn-glycerol 3-phosphate  (cytosol)
   Genes: DESCA_RS10405

29. CDP-diacylglycerol synthetase (n-C12:0) (rxn08306_c0), EC 2.7.7.41
   CTP + 1,2-didodecanoyl-sn-glycerol 3-phosphate <-> PPi + H+ + CDP-1,2-didodecanoylglycerol  (cytosol)
   Genes: DESCA_RS07800

30. Phosphatidylserine syntase (n-C12:0) (rxn09205_c0), EC 2.7.8.8
   L-Serine + CDP-1,2-didodecanoylglycerol -> CMP + 2 H+ + phosphatidylserine didodecanoyl  (cytosol)
   Genes: DESCA_RS06965

31. Phosphatidylserine decarboxylase (n-C12:0) (rxn09197_c0), EC 4.1.1.65
   2 H+ + phosphatidylserine didodecanoyl <-> CO2 + phosphatidylethanolamine didodecanoyl  (cytosol)
   Genes: DESCA_RS12685

32. Phosphatidylglycerol synthase (n-C12:0) (rxn09108_c0), EC 2.7.8.5
   Glycerol-3-phosphate + CDP-1,2-didodecanoylglycerol <-> CMP + Phosphatidylglycerophosphate didodecanoyl  (cytosol)
   Genes: DESCA_RS07565

33. diacylglycerol kinase (n-C12:0) (rxn08294_c0), EC 2.7.1.107
   ATP + 1,2-Diacyl-sn-glycerol didodecanoyl <-> ADP + 1,2-didodecanoyl-sn-glycerol 3-phosphate  (cytosol)
   Genes: DESCA_RS09640

34. glycerol-3-phosphate acyltransferase (C14:0) (rxn08547_c0), EC 2.3.1.15
   Glycerol-3-phosphate + Myristoyl-ACP -> ACP + 1-tetradecanoyl-sn-glycerol 3-phosphate  (cytosol)
   Genes: DESCA_RS05695 and DESCA_RS10365

35. 1-tetradecanoyl-sn-glycerol 3-phosphate O-acyltransferase (n-C14:0) (rxn08084_c0), EC 2.3.1.51
   H+ + Myristoyl-ACP + 1-tetradecanoyl-sn-glycerol 3-phosphate -> ACP + 1,2-ditetradecanoyl-sn-glycerol 3-phosphate  (cytosol)
   Genes: DESCA_RS10405

36. CDP-diacylglycerol synthetase (n-C14:0) (rxn08307_c0), EC 2.7.7.41
   CTP + 1,2-ditetradecanoyl-sn-glycerol 3-phosphate <-> PPi + H+ + CDP-1,2-ditetradecanoylglycerol  (cytosol)
   Genes: DESCA_RS07800

37. Phosphatidylserine syntase (n-C14:0) (rxn09206_c0), EC 2.7.8.8
   L-Serine + CDP-1,2-ditetradecanoylglycerol -> CMP + 2 H+ + phosphatidylserine ditetradecanoyl  (cytosol)
   Genes: DESCA_RS06965

38. Phosphatidylserine decarboxylase (n-C14:0) (rxn09198_c0), EC 4.1.1.65
   2 H+ + phosphatidylserine ditetradecanoyl <-> CO2 + phosphatidylethanolamine ditetradecanoyl  (cytosol)
   Genes: DESCA_RS12685

39. Phosphatidylglycerol synthase (n-C14:0) (rxn09109_c0), EC 2.7.8.5
   Glycerol-3-phosphate + CDP-1,2-ditetradecanoylglycerol <-> CMP + Phosphatidylglycerophosphate ditetradecanoyl  (cytosol)
   Genes: DESCA_RS07565

40. diacylglycerol kinase (n-C14:0) (rxn08295_c0), EC 2.7.1.107
   ATP + 1,2-Diacyl-sn-glycerol ditetradecanoyl <-> ADP + 1,2-ditetradecanoyl-sn-glycerol 3-phosphate  (cytosol)
   Genes: DESCA_RS09640

41. glycerol-3-phosphate acyltransferase (C18:1) (rxn08552_c0), EC 2.3.1.15
   2 H+ + Glycerol-3-phosphate + Octadecenoyl-ACP -> ACP + 1-octadec-11-enoyl-sn-glycerol 3-phosphate  (cytosol)
   Genes: DESCA_RS05695 and DESCA_RS10365

42. 1-octadec-7-enoyl-sn-glycerol 3-phosphate O-acyltransferase (n-C18:1) (rxn08089_c0), EC 2.3.1.51
   H+ + Octadecenoyl-ACP + 1-octadec-11-enoyl-sn-glycerol 3-phosphate -> ACP + 1,2-dioctadec-11-enoyl-sn-glycerol 3-phosphate  (cytosol)
   Genes: DESCA_RS10405

43. glycerol-3-phosphate acyltransferase (C14:1) (rxn08548_c0), EC 2.3.1.15
   2 H+ + Glycerol-3-phosphate + Tetradecenoyl-ACP -> ACP + 1-tetradec-7-enoyl-sn-glycerol 3-phosphate  (cytosol)
   Genes: DESCA_RS05695 and DESCA_RS10365

44. 1-tetradec-7-enoyl-sn-glycerol 3-phosphate O-acyltransferase (n-C14:1) (rxn08085_c0), EC 2.3.1.51
   H+ + Tetradecenoyl-ACP + 1-tetradec-7-enoyl-sn-glycerol 3-phosphate -> ACP + 1,2-ditetradec-7-enoyl-sn-glycerol 3-phosphate  (cytosol)
   Genes: DESCA_RS10405

45. glycerol-3-phosphate acyltransferase (C16:1) (rxn08550_c0), EC 2.3.1.15
   2 H+ + Glycerol-3-phosphate + Hexadecenoyl-ACP -> ACP + 1-hexadec-9-enoyl-sn-glycerol 3-phosphate  (cytosol)
   Genes: DESCA_RS05695 and DESCA_RS10365

46. 1-hexadec-7-enoyl-sn-glycerol 3-phosphate O-acyltransferase (n-C16:1) (rxn08087_c0), EC 2.3.1.51
   H+ + Hexadecenoyl-ACP + 1-hexadec-9-enoyl-sn-glycerol 3-phosphate -> ACP + 1,2-dihexadec-9-enoyl-sn-glycerol 3-phosphate  (cytosol)
   Genes: DESCA_RS10405

47. CDP-diacylglycerol synthetase (n-C16:1) (rxn08310_c0), EC 2.7.7.41
   CTP + 1,2-dihexadec-9-enoyl-sn-glycerol 3-phosphate <-> PPi + H+ + CDP-1,2-dihexadec-9-enoylglycerol  (cytosol)
   Genes: DESCA_RS07800

48. Phosphatidylserine syntase (n-C16:1) (rxn09209_c0), EC 2.7.8.8
   L-Serine + CDP-1,2-dihexadec-9-enoylglycerol -> CMP + 2 H+ + phosphatidylserine dihexadec-9-enoyl  (cytosol)
   Genes: DESCA_RS06965

49. Phosphatidylserine decarboxylase (n-C16:1) (rxn09201_c0), EC 4.1.1.65
   2 H+ + phosphatidylserine dihexadec-9-enoyl <-> CO2 + phosphatidylethanolamine dihexadec-9enoyl  (cytosol)
   Genes: DESCA_RS12685

50. Phosphatidylglycerol synthase (n-C16:1) (rxn09112_c0), EC 2.7.8.5
   Glycerol-3-phosphate + CDP-1,2-dihexadec-9-enoylglycerol <-> CMP + Phosphatidylglycerophosphate dihexadec-9-enoyl  (cytosol)
   Genes: DESCA_RS07565

51. diacylglycerol kinase (n-C16:1) (rxn08298_c0), EC 2.7.1.107
   ATP + 1,2-Diacyl-sn-glycerol dihexadec-9-enoyl <-> ADP + 1,2-dihexadec-9-enoyl-sn-glycerol 3-phosphate  (cytosol)
   Genes: DESCA_RS09640

52. glycerol-3-phosphate acyltransferase (C16:0) (rxn08549_c0), EC 2.3.1.15
   2 H+ + Glycerol-3-phosphate + Palmitoyl-ACP -> ACP + 1-hexadecanoyl-sn-glycerol 3-phosphate  (cytosol)
   Genes: DESCA_RS05695 and DESCA_RS10365

53. 1-hexadecanoyl-sn-glycerol 3-phosphate O-acyltransferase (n-C16:0) (rxn08086_c0), EC 2.3.1.51
   H+ + Palmitoyl-ACP + 1-hexadecanoyl-sn-glycerol 3-phosphate -> ACP + 1,2-dihexadecanoyl-sn-glycerol 3-phosphate  (cytosol)
   Genes: DESCA_RS10405

54. CTP:sn-glycerol-3-phosphate cytidylyltransferase (rxn00621_c0), EC 2.7.7.39
   CTP + Glycerol-3-phosphate -> PPi + CDPglycerol  (cytosol)

Genes: DESCA_RS10405, DESCA_RS09640, DESCA_RS07800, DESCA_RS06965, DESCA_RS12685, DESCA_RS10360, DESCA_RS05695, DESCA_RS10365, DESCA_RS07565, DESCA_RS00680, DESCA_RS12645, DESCA_RS12650, DESCA_RS00675